One subsystem of 1703332.0 (lanl/friendlyNets), a genome-scale metabolic model of Butyribacter intestini: 10 reactions and 9 genes.
The model file names no subsystems; reactions are grouped by the subsystem or pathway that their identifiers have in BiGG, VMH, KEGG or MetaCyc, so a group may be only a fragment of its pathway.

1. 2-Deoxy-D-ribose 1-phosphate 1,5-phosphomutase, EC 5.4.2.7
   deoxyribose-1-phosphate ⇌ deoxyribose-5-phosphate  (cytosol)
   Genes: WP_270466547.1

2. D-Ribose 1,5-phosphomutase, EC 5.4.2.2, 5.4.2.7
   Ribose 1-phosphate ⇌ ribose-5-phosphate  (cytosol)
   Genes: WP_270466547.1

3. D-ribose-5-phosphate aldose-ketose-isomerase, EC 5.3.1.6
   ribose-5-phosphate ⇌ D-Ribulose5-phosphate  (cytosol)
   Genes: WP_022013658.1

4. D-Ribulose-5-phosphate 3-epimerase, EC 5.1.3.1
   D-Ribulose5-phosphate ⇌ D-Xylulose5-phosphate  (cytosol)
   Genes: WP_055943164.1

5. D-Xylulose 5-phosphate D-glyceraldehyde-3-phosphate-lyase (adding phosphate; acetyl-phosphate-forming), EC 4.1.2.22, 4.1.2.9
   Phosphate + D-Xylulose5-phosphate → H2O + Glyceraldehyde3-phosphate + Acetylphosphate  (cytosol)
   Genes: WP_055942098.1

6. sedoheptulose-7-phosphate:D-glyceraldehyde-3-phosphate glyceronetransferase, EC 2.2.1.2
   Sedoheptulose7-phosphate + Glyceraldehyde3-phosphate ⇌ D-fructose-6-phosphate + D-Erythrose4-phosphate  (cytosol)
   Genes: WP_022014748.1

7. Sedoheptulose-7-phosphate:D-glyceraldehyde-3-phosphate glycolaldehyde transferase, EC 2.2.1.1
   Glyceraldehyde3-phosphate + Sedoheptulose7-phosphate ⇌ ribose-5-phosphate + D-Xylulose5-phosphate  (cytosol)
   Genes: WP_022014749.1 or WP_022014750.1

8. ATP:D-ribose-5-phosphate diphosphotransferase, EC 2.7.6.1
   ATP + ribose-5-phosphate ⇌ AMP + H+ + PRPP  (cytosol)
   Genes: WP_055942828.1 or WP_022014850.1

9. D-arabino-hex-3-ulose-6-phosphate formaldehyde-lyase (D-ribulose-5-phosphate-forming), EC 4.1.2.43
   Formaldehyde + D-Ribulose5-phosphate → D-arabino-6-Phospho-hex-3-ulose  (cytosol)

10. D-arabino-hex-3-ulose-6-phosphate isomerase, EC 5.3.1.27
   D-arabino-6-Phospho-hex-3-ulose → 6-O-phosphonato-beta-D-fructofuranose  (cytosol)

Subsystem: Pentose phosphate pathway